One subsystem of AGORA 1.03 Enterococcus caccae ATCC BAA-1240, a genome-scale metabolic model of Enterococcus caccae ATCC BAA-1240: 5 reactions and 7 genes.

1. Alanyl Aminopeptidase (Cys-Gly), EC 3.4.11.1, 3.4.11.2, 3.4.11.23
   L-cysteinylglycine + H2O => L-cysteine + Glycine  (cytosol)
   Genes: (g.30368.CDS.1695 or g.30368.CDS.1793) or g.30368.CDS.1881 or g.30368.CDS.3017 or g.30368.CDS.3017

2. Gamma-Glutamylcysteine Synthetase, EC 6.3.2.2
   ATP + L-cysteine + L-glutamate(1-) => ADP + gamma-L-Glutamyl-L-cysteine + H+ + phosphate  (cytosol)
   Genes: g.30368.CDS.2962

3. Glutathione Synthetase, EC 6.3.2.3
   ATP + gamma-L-Glutamyl-L-cysteine + Glycine => ADP + Reduced glutathione + H+ + phosphate  (cytosol)
   Genes: g.30368.CDS.2962

4. Glutathione Peroxidase
   2 Reduced glutathione + Hydrogen peroxide => Oxidized glutathione + 2 H2O  (cytosol)
   Genes: g.30368.CDS.3066 or g.30368.CDS.3066

5. glutathione disulfide reductase
   2 Reduced glutathione + NADP+ <=> Oxidized glutathione + H+ + NADPH  (cytosol)
   Genes: g.30368.CDS.2380

Genes: g.30368.CDS.1695, g.30368.CDS.1793, g.30368.CDS.1881, g.30368.CDS.3017, g.30368.CDS.2962, g.30368.CDS.3066, g.30368.CDS.2380

Subsystem: Glutathione metabolism